One subsystem of Path2Models BMID000000140366, a genome-scale metabolic model of Shewanella amazonensis (strain ATCC BAA-1098 / SB2B): 1 reaction and 2 genes.
The model assigns no subsystems; reactions are grouped by the KEGG pathway of their KEGG reaction, so a group may be only a fragment of its pathway. Arrows are two-way because the pipeline did not curate directions.

1. Acetyl-CoA:carbon-dioxide ligase (ADP-forming), EC 6.4.1.2
   H(+) + malonyl-CoA(5-) + ADP + phosphate <=> acetyl-CoA(4-) + ATP + bicarbonate  (intracellular)
   Genes: Sama_3195 or Sama_3196
   KEGG R00742

Genes: Sama_3195, Sama_3196

Subsystem: Tetracycline biosynthesis